One subsystem of AGORA2 Streptococcus mutans TCI 153, a genome-scale metabolic model of Streptococcus mutans TCI 153, version 2.01: 20 reactions and 14 genes.

- Maltose + maltotriose -> D-glucose + Maltotetraose in the cytosol. Amylomaltase (maltotriose) (EC 2.4.1.25), encoded by K7M_RS0107070. MetaNetX MNXR94163.
- H2O + alpha-Methyl-D-glucoside <-> D-glucose + methanol in the cytosol. beta-glucosidase (methyl-alpha-D-glucoside) (EC 3.2.1.21), encoded by K7M_RS0104405. MetaNetX MNXR94312.
- H2O + beta-Methylglucoside <-> D-glucose + methanol in the cytosol. beta-glucosidase (EC 3.2.1.21), encoded by K7M_RS0104405. MetaNetX MNXR94313.
- 2 Sucrose <-> 1F-beta-D-Fructosylsucrose + D-glucose in the cytosol. Sucrose:sucrose 1F-beta-D-fructosyltransferase, encoded by WP_002262097.1 or K7M_RS0102075.
- Maltose + Maltotetraose -> D-glucose + maltopentaose in the cytosol. Amylomaltase (maltotetraose) (EC 2.4.1.25), encoded by K7M_RS0107070. MetaNetX MNXR94164.
- Maltose + maltopentaose -> D-glucose + Maltohexaose in the cytosol. Amylomaltase (maltopentaose) (EC 2.4.1.25), encoded by K7M_RS0107070. MetaNetX MNXR94165.
- Maltose + Maltohexaose -> D-glucose + maltoheptaose in the cytosol. Amylomaltase (maltohexaose) (EC 2.4.1.25), encoded by K7M_RS0107070. MetaNetX MNXR94166.
- maltoheptaose + phosphate <-> D-Glucose 1-phosphate + Maltohexaose in the cytosol. Maltodextrin phosphorylase (maltoheptaose) (EC 2.4.1.1), encoded by WP_019805237.1 or K7M_RS0107065. MetaNetX MNXR39736.
- 3-Phospho-D-glyceroyl phosphate + D-Glucose 1-phosphate <-> 3-Phospho-D-glycerate + Alpha-D-Glucose 1,6-bisphosphate in the cytosol. 3 phospho D glyceroyl phosphate alpha D glucose 1 phosphate 6 phosphotransferase, encoded by K7M_RS0105380. MetaNetX MNXR33785.
- maltopentaose + phosphate <-> D-Glucose 1-phosphate + Maltotetraose in the cytosol. Maltodextrin phosphorylase (maltopentaose) (EC 2.4.1.1), encoded by WP_019805237.1 or K7M_RS0107065. MetaNetX MNXR83380.
- Maltohexaose + phosphate <-> D-Glucose 1-phosphate + maltopentaose in the cytosol. Maltodextrin phosphorylase (maltohexaose) (EC 2.4.1.1), encoded by WP_019805237.1 or K7M_RS0107065. MetaNetX MNXR39735.
- 8 H2O + starch, structure 1 (1,6-{7[1,4-Glc], 4[1,4-Glc]}) -> 8 D-glucose + starch, structure 2 (1,6-{2[1,4-Glc], [1,4-Glc]}) in the extracellular space. Alpha-Amylase, Extracellular (Strch1 -> Strch2), no gene assigned. MetaNetX MNXR95832.
- H2O + starch, structure 2 (1,6-{2[1,4-Glc], [1,4-Glc]}) -> D-glucose + Maltose in the extracellular space. Oligo-1, 6-Glucosidase (Strch2 ->Strch3), Extracellular, no gene assigned. MetaNetX MNXR102084.
- cellobiose + H2O -> 2 D-glucose in the cytosol. 1,4-beta-D-Glucan glucohydrolase (EC 3.2.1.21), encoded by K7M_RS0104405. MetaNetX MNXR6106.
- H2O + Sucrose 6-phosphate -> D-Fructose + D-Glucose 6-phosphate in the cytosol. beta-fructofuranosidase (EC 3.2.1.26), encoded by K7M_RS0100380. MetaNetX MNXR82862.
- ADP alpha-D-glucoside(2-) -> ADP + Glycogen + H+ in the cytosol. glycogen synthase (ADPGlc) (EC 2.4.1.21), encoded by K7M_RS0106940. MetaNetX MNXR80378.
- Glycogen + phosphate -> D-Glucose 1-phosphate in the cytosol. glycogen phosphorylase, encoded by (K7M_RS0107065 or WP_019805237.1) or (WP_002262947.1 or K7M_RS0106935). MetaNetX MNXR93939.
- H2O + Maltose -> 2 D-glucose in the cytosol. Alpha-Glucosidase (EC 3.2.1.20), encoded by WP_002263582.1 or K7M_RS0100500. KEGG R00028; MetaNetX MNXR101350.
- H2O + Maltose 6-phosphate -> D-Glucose 6-phosphate + D-glucose in the cytosol. maltose-6-phosphate hydrolase (EC 3.2.1.122), no gene assigned. MetaNetX MNXR93691.
- H2O + alpha,alpha-Trehalose 6-phosphate -> D-Glucose 6-phosphate + D-glucose in the cytosol. trehalose-6-phosphate hydrolase (EC 3.2.1.93), encoded by K7M_RS0109155. MetaNetX MNXR93690.

Genes: K7M_RS0107070, K7M_RS0104405, K7M_RS0100380, K7M_RS0105380, K7M_RS0107065, WP_019805237.1, WP_002262947.1, K7M_RS0106935, K7M_RS0106940, WP_002263582.1, K7M_RS0100500, WP_002262097.1, K7M_RS0102075, K7M_RS0109155

Subsystem: Starch and sucrose metabolism